A KEGG organism pathway
Organism: Geobacillus sp. LC300 (Prokaryotes > Bacteria > Bacilli > Geobacillus)
Genes are placed on KEGG's reference pathway by orthology. The organism may not use every step.
Only part of this genome's gene assignments is listed here.

## Reaction sequence 1
1. D-Ribulose 5-phosphate + Formaldehyde <=> D-arabino-Hex-3-ulose 6-phosphate (R05338, EC 4.1.2.43). Catalysed by 3-hexulose-6-phosphate synthase: IB49_02240.
2. D-arabino-Hex-3-ulose 6-phosphate <=> D-Fructose 6-phosphate (R05339, EC 5.3.1.27). Catalysed by 6-phospho-3-hexuloisomerase: IB49_01650, IB49_02235.
3. D-Fructose 6-phosphate => D-Fructose 1,6-bisphosphate. ATP + D-Fructose 6-phosphate <=> ADP + D-Fructose 1,6-bisphosphate (R00756, EC 2.7.1.11). Catalysed by 6-phosphofructokinase 1: IB49_05585.
4. D-Fructose 1,6-bisphosphate <=> D-Glyceraldehyde 3-phosphate. D-Fructose 1,6-bisphosphate <=> Glycerone phosphate + D-Glyceraldehyde 3-phosphate (R01068, EC 4.1.2.13). Catalysed by fructose-bisphosphate aldolase, class II: IB49_09485.

## Reaction sequence 2 (genes listed for only part of it)
1. 3-Phospho-D-glycerate => 3-Phosphonooxypyruvate. 3-Phospho-D-glycerate + NAD+ <=> 3-Phosphonooxypyruvate + NADH + H+ (R01513, EC 1.1.1.95). Catalysed by D-3-phosphoglycerate dehydrogenase / 2-oxoglutarate reductase: IB49_03020.
2. 3-Phosphonooxypyruvate => O-Phospho-L-serine. O-Phospho-L-serine + 2-Oxoglutarate <=> 3-Phosphonooxypyruvate + L-Glutamate (R04173, EC 2.6.1.52). Catalysed by phosphoserine aminotransferase: IB49_13520.
3. O-Phospho-L-serine => L-Serine. Reaction R00582.

## Further reactions
Glycine => L-Serine. 5,10-Methylenetetrahydrofolate + Glycine + H2O <=> Tetrahydrofolate + L-Serine (R00945, EC 2.1.2.1). Catalysed by glycine hydroxymethyltransferase: IB49_09390.
2-Phospho-D-glycerate <=> Phosphoenolpyruvate. 2-Phospho-D-glycerate <=> Phosphoenolpyruvate + H2O (R00658, EC 4.2.1.11). Catalysed by enolase 1/2/3: eno (IB49_07350).
Oxaloacetate => (S)-Malate. (S)-Malate + NAD+ <=> Oxaloacetate + NADH + H+ (R00342, EC 1.1.1.37). Catalysed by malate dehydrogenase: IB49_05555.
Acetate <=> Acetyl phosphate. ATP + Acetate <=> ADP + Acetyl phosphate (R00315, EC 2.7.2.1). Catalysed by acetate kinase: IB49_05785.
Acetyl phosphate <=> Acetyl-CoA. Acetyl-CoA + Orthophosphate <=> CoA + Acetyl phosphate (R00230, EC 2.3.1.8). Catalysed by phosphate acetyltransferase: eutD (IB49_09645).
(2R)-O-Phospho-3-sulfolactate => (2R)-3-Sulfolactate. (2R)-O-Phospho-3-sulfolactate + H2O <=> (2R)-3-Sulfolactate + Orthophosphate (R05789, EC 3.1.3.71). Catalysed by 2-phosphosulfolactate phosphatase: IB49_15440.
(2R)-3-Sulfolactate => 3-Sulfopyruvate. (2R)-3-Sulfolactate + NAD+ <=> 3-Sulfopyruvate + NADH + H+ (R07136, EC 1.1.1.37). Catalysed by malate dehydrogenase: IB49_05555.
D-Fructose 1,6-bisphosphate => D-Fructose 6-phosphate. D-Fructose 1,6-bisphosphate + H2O <=> D-Fructose 6-phosphate + Orthophosphate (R00762, EC 3.1.3.11). Catalysed by fructose-1,6-bisphosphatase II: glpX (IB49_09470).
L-Serine => 5,10-Methylenetetrahydromethanopterin. L-Serine + 5,6,7,8-Tetrahydromethanopterin <=> 5,10-Methylenetetrahydromethanopterin + Glycine + H2O (R09099, EC 2.1.2.1). Catalysed by glycine hydroxymethyltransferase: IB49_09390.
2-Phospho-D-glycerate <=> 3-Phospho-D-glycerate (R01518, EC 5.4.2.12). Catalysed by 2,3-bisphosphoglycerate-independent phosphoglycerate mutase: IB49_07355.
Formate => CO2. Formate + NAD+ <=> H+ + CO2 + NADH (R00519, EC 1.17.1.9). Catalysed by formate dehydrogenase major subunit: IB49_12905.

Name of this pathway: Methane metabolism - Geobacillus sp. LC300
KEGG pathway gel00680
Class: Metabolism > Energy metabolism

## Modules complete in this genome
Formaldehyde assimilation, ribulose monophosphate pathway (M00345)
